# Fatty acid metabolism - Paraburkholderia terrae
KEGG pathway pter01212
Organism: Paraburkholderia terrae (Prokaryotes > Bacteria > Betaproteobacteria > Paraburkholderia)
The steps and any description are KEGG's general ones. This genome's genes are matched to them by orthology.
Class: Pathway map

Fatty acid biosynthesis, elongation (module M00083, complete in this genome):
1) Acetyl-[acyl-carrier protein] + Malonyl-[acyl-carrier protein] => Acetoacetyl-[acp]. Acetyl-[acyl-carrier protein] + Malonyl-[acyl-carrier protein] <=> Acetoacetyl-[acp] + CO2 + Acyl-carrier protein (R04355, EC 2.3.1.179, 2.3.1.41). Catalysed by 3-oxoacyl-[acyl-carrier-protein] synthase I: C2L65_03720, C2L65_03740; 3-oxoacyl-[acyl-carrier-protein] synthase II: C2L65_03735, fabF (C2L65_04425).
2) Acetoacetyl-[acp] => (3R)-3-Hydroxybutanoyl-[acyl-carrier protein]. (3R)-3-Hydroxybutanoyl-[acyl-carrier protein] + NADP+ <=> Acetoacetyl-[acp] + NADPH + H+ (R04533, EC 1.1.1.100). Catalysed by 3-oxoacyl-[acyl-carrier protein] reductase: C2L65_01700, C2L65_02760, C2L65_03730, fabG (C2L65_04415), C2L65_07045, C2L65_09255, C2L65_10810, fabG (C2L65_11340), C2L65_18375, C2L65_23050, C2L65_31775, C2L65_33135, C2L65_37280, C2L65_39730, C2L65_40015, C2L65_40190, C2L65_43380, C2L65_44620.
3) (3R)-3-Hydroxybutanoyl-[acyl-carrier protein] => But-2-enoyl-[acyl-carrier protein]. (3R)-3-Hydroxybutanoyl-[acyl-carrier protein] <=> But-2-enoyl-[acyl-carrier protein] + H2O (R04428, EC 4.2.1.59). Catalysed by 3-hydroxyacyl-[acyl-carrier-protein] dehydratase: fabZ (C2L65_06380).
4) But-2-enoyl-[acyl-carrier protein] => Butyryl-[acp]. Butyryl-[acp] + NAD+ <=> But-2-enoyl-[acyl-carrier protein] + NADH + H+ (R04429, EC 1.3.1.9). Catalysed by enoyl-[acyl-carrier protein] reductase I: C2L65_06060, C2L65_19635; enoyl-[acyl-carrier protein] reductase II: C2L65_30020. Alternatively: Butyryl-[acp] + NADP+ <=> But-2-enoyl-[acyl-carrier protein] + NADPH + H+ (R04430, EC 1.3.1.10). Catalysed by enoyl-[acyl-carrier protein] reductase I: C2L65_06060, C2L65_19635.
5) Butyryl-[acp] + Malonyl-[acyl-carrier protein] => 3-Oxohexanoyl-[acp]. Butyryl-[acp] + Malonyl-[acyl-carrier protein] <=> 3-Oxohexanoyl-[acp] + CO2 + Acyl-carrier protein (R04952, EC 2.3.1.179, 2.3.1.41). Catalysed by 3-oxoacyl-[acyl-carrier-protein] synthase I: C2L65_03720, C2L65_03740; 3-oxoacyl-[acyl-carrier-protein] synthase II: C2L65_03735, fabF.
6) 3-Oxohexanoyl-[acp] => (3R)-3-Hydroxyhexanoyl-[acyl-carrier protein]. (3R)-3-Hydroxyhexanoyl-[acyl-carrier protein] + NADP+ <=> 3-Oxohexanoyl-[acp] + NADPH + H+ (R04953, EC 1.1.1.100). Catalysed by 3-oxoacyl-[acyl-carrier protein] reductase: C2L65_01700, C2L65_02760, C2L65_03730, fabG, C2L65_07045, C2L65_09255, C2L65_10810, C2L65_18375, C2L65_23050, C2L65_31775, C2L65_33135, C2L65_37280, C2L65_39730, C2L65_40015, C2L65_40190, C2L65_43380, C2L65_44620.
7) (3R)-3-Hydroxyhexanoyl-[acyl-carrier protein] => trans-Hex-2-enoyl-[acp]. (3R)-3-Hydroxyhexanoyl-[acyl-carrier protein] <=> trans-Hex-2-enoyl-[acp] + H2O (R04954, EC 4.2.1.59). Catalysed by 3-hydroxyacyl-[acyl-carrier-protein] dehydratase: fabZ.
8) trans-Hex-2-enoyl-[acp] => Hexanoyl-[acp]. Hexanoyl-[acp] + NAD+ <=> trans-Hex-2-enoyl-[acp] + NADH + H+ (R04955, EC 1.3.1.9). Catalysed by enoyl-[acyl-carrier protein] reductase I: C2L65_06060, C2L65_19635; enoyl-[acyl-carrier protein] reductase II: C2L65_30020. Alternatively: Hexanoyl-[acp] + NADP+ <=> trans-Hex-2-enoyl-[acp] + NADPH + H+ (R04956, EC 1.3.1.10). Catalysed by enoyl-[acyl-carrier protein] reductase I: C2L65_06060, C2L65_19635.
9) Hexanoyl-[acp] + Malonyl-[acyl-carrier protein] => 3-Oxooctanoyl-[acp]. Hexanoyl-[acp] + Malonyl-[acyl-carrier protein] <=> 3-Oxooctanoyl-[acp] + CO2 + Acyl-carrier protein (R04957, EC 2.3.1.179, 2.3.1.41). Catalysed by 3-oxoacyl-[acyl-carrier-protein] synthase I: C2L65_03720, C2L65_03740; 3-oxoacyl-[acyl-carrier-protein] synthase II: C2L65_03735, fabF.
10) 3-Oxooctanoyl-[acp] => (3R)-3-Hydroxyoctanoyl-[acyl-carrier protein]. (3R)-3-Hydroxyoctanoyl-[acyl-carrier protein] + NADP+ <=> 3-Oxooctanoyl-[acp] + NADPH + H+ (R04536, EC 1.1.1.100). Catalysed by 3-oxoacyl-[acyl-carrier protein] reductase: C2L65_01700, C2L65_02760, C2L65_03730, fabG, C2L65_07045, C2L65_09255, C2L65_10810, C2L65_18375, C2L65_23050, C2L65_31775, C2L65_33135, C2L65_37280, C2L65_39730, C2L65_40015, C2L65_40190, C2L65_43380, C2L65_44620.
11) (3R)-3-Hydroxyoctanoyl-[acyl-carrier protein] => trans-Oct-2-enoyl-[acp]. (3R)-3-Hydroxyoctanoyl-[acyl-carrier protein] <=> trans-Oct-2-enoyl-[acp] + H2O (R04537, EC 4.2.1.59). Catalysed by 3-hydroxyacyl-[acyl-carrier-protein] dehydratase: fabZ.
12) trans-Oct-2-enoyl-[acp] => Octanoyl-[acp]. Octanoyl-[acp] + NAD+ <=> trans-Oct-2-enoyl-[acp] + NADH + H+ (R04958, EC 1.3.1.9). Catalysed by enoyl-[acyl-carrier protein] reductase I: C2L65_06060, C2L65_19635; enoyl-[acyl-carrier protein] reductase II: C2L65_30020. Alternatively: Octanoyl-[acp] + NADP+ <=> trans-Oct-2-enoyl-[acp] + NADPH + H+ (R04959, EC 1.3.1.10). Catalysed by enoyl-[acyl-carrier protein] reductase I: C2L65_06060, C2L65_19635.
13) Octanoyl-[acp] + Malonyl-[acyl-carrier protein] => 3-Oxodecanoyl-[acp]. Octanoyl-[acp] + Malonyl-[acyl-carrier protein] <=> 3-Oxodecanoyl-[acp] + CO2 + Acyl-carrier protein (R04960, EC 2.3.1.179, 2.3.1.41). Catalysed by 3-oxoacyl-[acyl-carrier-protein] synthase I: C2L65_03720, C2L65_03740; 3-oxoacyl-[acyl-carrier-protein] synthase II: C2L65_03735, fabF.
14) 3-Oxodecanoyl-[acp] => (3R)-3-Hydroxydecanoyl-[acyl-carrier protein]. (3R)-3-Hydroxydecanoyl-[acyl-carrier protein] + NADP+ <=> 3-Oxodecanoyl-[acp] + NADPH (R04534, EC 1.1.1.100). Catalysed by 3-oxoacyl-[acyl-carrier protein] reductase: C2L65_01700, C2L65_02760, C2L65_03730, fabG, C2L65_07045, C2L65_09255, C2L65_10810, C2L65_18375, C2L65_23050, C2L65_31775, C2L65_33135, C2L65_37280, C2L65_39730, C2L65_40015, C2L65_40190, C2L65_43380, C2L65_44620.
15) (3R)-3-Hydroxydecanoyl-[acyl-carrier protein] => trans-Dec-2-enoyl-[acp]. (3R)-3-Hydroxydecanoyl-[acyl-carrier protein] <=> trans-Dec-2-enoyl-[acp] + H2O (R04535, EC 4.2.1.59). Catalysed by 3-hydroxyacyl-[acyl-carrier-protein] dehydratase: fabZ.
16) trans-Dec-2-enoyl-[acp] => Decanoyl-[acp]. Decanoyl-[acp] + NAD+ <=> trans-Dec-2-enoyl-[acp] + NADH + H+ (R04961, EC 1.3.1.9). Catalysed by enoyl-[acyl-carrier protein] reductase I: C2L65_06060, C2L65_19635; enoyl-[acyl-carrier protein] reductase II: C2L65_30020. Alternatively: Decanoyl-[acp] + NADP+ <=> trans-Dec-2-enoyl-[acp] + NADPH + H+ (R04962, EC 1.3.1.10). Catalysed by enoyl-[acyl-carrier protein] reductase I: C2L65_06060, C2L65_19635.
17) Decanoyl-[acp] + Malonyl-[acyl-carrier protein] => 3-Oxododecanoyl-[acp]. Decanoyl-[acp] + Malonyl-[acyl-carrier protein] <=> 3-Oxododecanoyl-[acp] + CO2 + Acyl-carrier protein (R04963, EC 2.3.1.179, 2.3.1.41). Catalysed by 3-oxoacyl-[acyl-carrier-protein] synthase I: C2L65_03720, C2L65_03740; 3-oxoacyl-[acyl-carrier-protein] synthase II: C2L65_03735, fabF.
18) 3-Oxododecanoyl-[acp] => (3R)-3-Hydroxydodecanoyl-[acyl-carrier protein]. (3R)-3-Hydroxydodecanoyl-[acyl-carrier protein] + NADP+ <=> 3-Oxododecanoyl-[acp] + NADPH + H+ (R04964, EC 1.1.1.100). Catalysed by 3-oxoacyl-[acyl-carrier protein] reductase: C2L65_01700, C2L65_02760, C2L65_03730, fabG, C2L65_07045, C2L65_09255, C2L65_10810, C2L65_18375, C2L65_23050, C2L65_31775, C2L65_33135, C2L65_37280, C2L65_39730, C2L65_40015, C2L65_40190, C2L65_43380, C2L65_44620.
19) (3R)-3-Hydroxydodecanoyl-[acyl-carrier protein] => trans-Dodec-2-enoyl-[acp]. (3R)-3-Hydroxydodecanoyl-[acyl-carrier protein] <=> trans-Dodec-2-enoyl-[acp] + H2O (R04965, EC 4.2.1.59). Catalysed by 3-hydroxyacyl-[acyl-carrier-protein] dehydratase: fabZ.
20) trans-Dodec-2-enoyl-[acp] => Dodecanoyl-[acyl-carrier protein]. Dodecanoyl-[acyl-carrier protein] + NAD+ <=> trans-Dodec-2-enoyl-[acp] + NADH + H+ (R04724, EC 1.3.1.9). Catalysed by enoyl-[acyl-carrier protein] reductase I: C2L65_06060, C2L65_19635; enoyl-[acyl-carrier protein] reductase II: C2L65_30020. Alternatively: Dodecanoyl-[acyl-carrier protein] + NADP+ <=> trans-Dodec-2-enoyl-[acp] + NADPH + H+ (R04725, EC 1.3.1.10). Catalysed by enoyl-[acyl-carrier protein] reductase I: C2L65_06060, C2L65_19635.
21) Dodecanoyl-[acyl-carrier protein] + Malonyl-[acyl-carrier protein] => 3-Oxotetradecanoyl-[acp]. Dodecanoyl-[acyl-carrier protein] + Malonyl-[acyl-carrier protein] <=> 3-Oxotetradecanoyl-[acp] + CO2 + Acyl-carrier protein (R04726, EC 2.3.1.179, 2.3.1.41). Catalysed by 3-oxoacyl-[acyl-carrier-protein] synthase I: C2L65_03720, C2L65_03740; 3-oxoacyl-[acyl-carrier-protein] synthase II: C2L65_03735, fabF.
22) 3-Oxotetradecanoyl-[acp] => (3R)-3-Hydroxytetradecanoyl-[acyl-carrier protein]. (3R)-3-Hydroxytetradecanoyl-[acyl-carrier protein] + NADP+ <=> 3-Oxotetradecanoyl-[acp] + NADPH + H+ (R04566, EC 1.1.1.100). Catalysed by 3-oxoacyl-[acyl-carrier protein] reductase: C2L65_01700, C2L65_02760, C2L65_03730, fabG, C2L65_07045, C2L65_09255, C2L65_10810, C2L65_18375, C2L65_23050, C2L65_31775, C2L65_33135, C2L65_37280, C2L65_39730, C2L65_40015, C2L65_40190, C2L65_43380, C2L65_44620.
23) (3R)-3-Hydroxytetradecanoyl-[acyl-carrier protein] => trans-Tetradec-2-enoyl-[acp]. (3R)-3-Hydroxytetradecanoyl-[acyl-carrier protein] <=> trans-Tetradec-2-enoyl-[acp] + H2O (R04568, EC 4.2.1.59). Catalysed by 3-hydroxyacyl-[acyl-carrier-protein] dehydratase: fabZ.
24) trans-Tetradec-2-enoyl-[acp] => Tetradecanoyl-[acp]. Tetradecanoyl-[acp] + NAD+ <=> trans-Tetradec-2-enoyl-[acp] + NADH + H+ (R04966, EC 1.3.1.9). Catalysed by enoyl-[acyl-carrier protein] reductase I: C2L65_06060, C2L65_19635; enoyl-[acyl-carrier protein] reductase II: C2L65_30020. Alternatively: Tetradecanoyl-[acp] + NADP+ <=> trans-Tetradec-2-enoyl-[acp] + NADPH + H+ (R04967, EC 1.3.1.10). Catalysed by enoyl-[acyl-carrier protein] reductase I: C2L65_06060, C2L65_19635.
25) Tetradecanoyl-[acp] + Malonyl-[acyl-carrier protein] => 3-Oxohexadecanoyl-[acp]. Tetradecanoyl-[acp] + Malonyl-[acyl-carrier protein] <=> 3-Oxohexadecanoyl-[acp] + CO2 + Acyl-carrier protein (R04968, EC 2.3.1.179, 2.3.1.41). Catalysed by 3-oxoacyl-[acyl-carrier-protein] synthase I: C2L65_03720, C2L65_03740; 3-oxoacyl-[acyl-carrier-protein] synthase II: C2L65_03735, fabF.
26) 3-Oxohexadecanoyl-[acp] => (3R)-3-Hydroxypalmitoyl-[acyl-carrier protein]. (3R)-3-Hydroxypalmitoyl-[acyl-carrier protein] + NADP+ <=> 3-Oxohexadecanoyl-[acp] + NADPH + H+ (R04543, EC 1.1.1.100). Catalysed by 3-oxoacyl-[acyl-carrier protein] reductase: C2L65_01700, C2L65_02760, C2L65_03730, fabG, C2L65_07045, C2L65_09255, C2L65_10810, C2L65_18375, C2L65_23050, C2L65_31775, C2L65_33135, C2L65_37280, C2L65_39730, C2L65_40015, C2L65_40190, C2L65_43380, C2L65_44620.
27) (3R)-3-Hydroxypalmitoyl-[acyl-carrier protein] => trans-Hexadec-2-enoyl-[acp]. (3R)-3-Hydroxypalmitoyl-[acyl-carrier protein] <=> trans-Hexadec-2-enoyl-[acp] + H2O (R04544, EC 4.2.1.59). Catalysed by 3-hydroxyacyl-[acyl-carrier-protein] dehydratase: fabZ.
28) trans-Hexadec-2-enoyl-[acp] => Hexadecanoyl-[acp]. Hexadecanoyl-[acp] + NAD+ <=> trans-Hexadec-2-enoyl-[acp] + NADH + H+ (R04969, EC 1.3.1.9). Catalysed by enoyl-[acyl-carrier protein] reductase I: C2L65_06060, C2L65_19635; enoyl-[acyl-carrier protein] reductase II: C2L65_30020. Alternatively: Hexadecanoyl-[acp] + NADP+ <=> trans-Hexadec-2-enoyl-[acp] + NADPH + H+ (R04970, EC 1.3.1.10). Catalysed by enoyl-[acyl-carrier protein] reductase I: C2L65_06060, C2L65_19635.

beta-Oxidation (module M00087, complete in this genome):
1) Palmitoyl-CoA => trans-Hexadec-2-enoyl-CoA. Palmitoyl-CoA + FAD <=> trans-Hexadec-2-enoyl-CoA + FADH2 (R01279, EC 1.3.8.7, 1.3.8.8, 1.3.99.-). Catalysed by acyl-CoA dehydrogenase: C2L65_10490, C2L65_16580, C2L65_20640, C2L65_34445, C2L65_42660, C2L65_44765; long-chain-acyl-CoA dehydrogenase: C2L65_02780; acyl-CoA dehydrogenase: C2L65_09245.
2) trans-Hexadec-2-enoyl-CoA <=> (S)-3-Hydroxyhexadecanoyl-CoA. (S)-3-Hydroxyhexadecanoyl-CoA <=> trans-Hexadec-2-enoyl-CoA + H2O (R04738, EC 4.2.1.17). Catalysed by enoyl-CoA hydratase: C2L65_13900.
3) (S)-3-Hydroxyhexadecanoyl-CoA <=> 3-Oxopalmitoyl-CoA. (S)-3-Hydroxyhexadecanoyl-CoA + NAD+ <=> 3-Oxopalmitoyl-CoA + NADH + H+ (R04737, EC 1.1.1.35). Catalysed by 3-hydroxyacyl-CoA dehydrogenase: C2L65_01935, C2L65_08165, C2L65_38980, C2L65_41590.
4) 3-Oxopalmitoyl-CoA <=> Tetradecanoyl-CoA + Acetyl-CoA. Tetradecanoyl-CoA + Acetyl-CoA <=> CoA + 3-Oxopalmitoyl-CoA (R03991, EC 2.3.1.16). Catalysed by acetyl-CoA acyltransferase: C2L65_08155, C2L65_38975, C2L65_01940, C2L65_44750.
5) Tetradecanoyl-CoA => trans-Tetradec-2-enoyl-CoA. Tetradecanoyl-CoA + FAD <=> trans-Tetradec-2-enoyl-CoA + FADH2 (R03990, EC 1.3.8.7, 1.3.8.8, 1.3.99.-). Catalysed by acyl-CoA dehydrogenase: C2L65_10490, C2L65_16580, C2L65_20640, C2L65_34445, C2L65_42660, C2L65_44765; long-chain-acyl-CoA dehydrogenase: C2L65_02780; acyl-CoA dehydrogenase: C2L65_09245.
6) trans-Tetradec-2-enoyl-CoA <=> (S)-3-Hydroxytetradecanoyl-CoA. (S)-3-Hydroxytetradecanoyl-CoA <=> trans-Tetradec-2-enoyl-CoA + H2O (R04740, EC 4.2.1.17). Catalysed by enoyl-CoA hydratase: C2L65_13900.
7) (S)-3-Hydroxytetradecanoyl-CoA <=> 3-Oxotetradecanoyl-CoA. (S)-3-Hydroxytetradecanoyl-CoA + NAD+ <=> 3-Oxotetradecanoyl-CoA + NADH (R04739, EC 1.1.1.35). Catalysed by 3-hydroxyacyl-CoA dehydrogenase: C2L65_01935, C2L65_08165, C2L65_38980, C2L65_41590.
8) 3-Oxotetradecanoyl-CoA <=> Lauroyl-CoA + Acetyl-CoA. Lauroyl-CoA + Acetyl-CoA <=> CoA + 3-Oxotetradecanoyl-CoA (R03858, EC 2.3.1.16). Catalysed by acetyl-CoA acyltransferase: C2L65_08155, C2L65_38975, C2L65_01940, C2L65_44750.
9) Lauroyl-CoA => 2-trans-Dodecenoyl-CoA. Lauroyl-CoA + FAD <=> 2-trans-Dodecenoyl-CoA + FADH2 (R03857, EC 1.3.8.7, 1.3.8.8, 1.3.99.-). Catalysed by acyl-CoA dehydrogenase: C2L65_10490, C2L65_16580, C2L65_20640, C2L65_34445, C2L65_42660, C2L65_44765; long-chain-acyl-CoA dehydrogenase: C2L65_02780; acyl-CoA dehydrogenase: C2L65_09245.
10) 2-trans-Dodecenoyl-CoA <=> (S)-3-Hydroxydodecanoyl-CoA. (S)-3-Hydroxydodecanoyl-CoA <=> 2-trans-Dodecenoyl-CoA + H2O (R04170, EC 4.2.1.17). Catalysed by enoyl-CoA hydratase: C2L65_13900.
11) (S)-3-Hydroxydodecanoyl-CoA <=> 3-Oxododecanoyl-CoA. (S)-3-Hydroxydodecanoyl-CoA + NAD+ <=> 3-Oxododecanoyl-CoA + NADH + H+ (R04741, EC 1.1.1.35). Catalysed by 3-hydroxyacyl-CoA dehydrogenase: C2L65_01935, C2L65_08165, C2L65_38980, C2L65_41590.
12) 3-Oxododecanoyl-CoA <=> Decanoyl-CoA + Acetyl-CoA. Decanoyl-CoA + Acetyl-CoA <=> CoA + 3-Oxododecanoyl-CoA (R04742, EC 2.3.1.16). Catalysed by acetyl-CoA acyltransferase: C2L65_08155, C2L65_38975, C2L65_01940, C2L65_44750.
13) Decanoyl-CoA => trans-Dec-2-enoyl-CoA. Decanoyl-CoA + FAD <=> trans-Dec-2-enoyl-CoA + FADH2 (R04754, EC 1.3.8.7, 1.3.8.8, 1.3.99.-). Catalysed by acyl-CoA dehydrogenase: C2L65_10490, C2L65_16580, C2L65_20640, C2L65_34445, C2L65_42660, C2L65_44765; long-chain-acyl-CoA dehydrogenase: C2L65_02780; acyl-CoA dehydrogenase: C2L65_09245.
14) trans-Dec-2-enoyl-CoA <=> (S)-Hydroxydecanoyl-CoA. (S)-Hydroxydecanoyl-CoA <=> trans-Dec-2-enoyl-CoA + H2O (R04744, EC 4.2.1.17). Catalysed by enoyl-CoA hydratase: C2L65_13900.
15) (S)-Hydroxydecanoyl-CoA <=> 3-Oxodecanoyl-CoA. (S)-Hydroxydecanoyl-CoA + NAD+ <=> 3-Oxodecanoyl-CoA + NADH + H+ (R04743, EC 1.1.1.35). Catalysed by 3-hydroxyacyl-CoA dehydrogenase: C2L65_01935, C2L65_08165, C2L65_38980, C2L65_41590.
16) 3-Oxodecanoyl-CoA <=> Octanoyl-CoA + Acetyl-CoA. Octanoyl-CoA + Acetyl-CoA <=> CoA + 3-Oxodecanoyl-CoA (R03778, EC 2.3.1.16). Catalysed by acetyl-CoA acyltransferase: C2L65_08155, C2L65_38975, C2L65_01940, C2L65_44750.
17) Octanoyl-CoA => trans-Oct-2-enoyl-CoA. Octanoyl-CoA + FAD <=> trans-Oct-2-enoyl-CoA + FADH2 (R03777, EC 1.3.8.7, 1.3.8.8, 1.3.99.-). Catalysed by acyl-CoA dehydrogenase: C2L65_10490, C2L65_16580, C2L65_20640, C2L65_34445, C2L65_42660, C2L65_44765; long-chain-acyl-CoA dehydrogenase: C2L65_02780; acyl-CoA dehydrogenase: C2L65_09245.
18) trans-Oct-2-enoyl-CoA <=> (S)-3-Hydroxyoctanoyl-CoA. (S)-3-Hydroxyoctanoyl-CoA <=> trans-Oct-2-enoyl-CoA + H2O (R04746, EC 4.2.1.17). Catalysed by enoyl-CoA hydratase: C2L65_13900.
19) (S)-3-Hydroxyoctanoyl-CoA <=> 3-Oxooctanoyl-CoA. (S)-3-Hydroxyoctanoyl-CoA + NAD+ <=> 3-Oxooctanoyl-CoA + NADH + H+ (R04745, EC 1.1.1.35). Catalysed by 3-hydroxyacyl-CoA dehydrogenase: C2L65_01935, C2L65_08165, C2L65_38980, C2L65_41590.
20) 3-Oxooctanoyl-CoA <=> Hexanoyl-CoA + Acetyl-CoA. Hexanoyl-CoA + Acetyl-CoA <=> CoA + 3-Oxooctanoyl-CoA (R04747, EC 2.3.1.16). Catalysed by acetyl-CoA acyltransferase: C2L65_08155, C2L65_38975, C2L65_01940, C2L65_44750.
21) Hexanoyl-CoA => trans-Hex-2-enoyl-CoA. Hexanoyl-CoA + FAD <=> trans-Hex-2-enoyl-CoA + FADH2 (R04751, EC 1.3.8.1, 1.3.8.7, 1.3.8.8, 1.3.99.-). Catalysed by butyryl-CoA dehydrogenase: C2L65_00970; acyl-CoA dehydrogenase: C2L65_10490, C2L65_16580, C2L65_20640, C2L65_34445, C2L65_42660, C2L65_44765; long-chain-acyl-CoA dehydrogenase: C2L65_02780; acyl-CoA dehydrogenase: C2L65_09245.
22) trans-Hex-2-enoyl-CoA <=> (S)-Hydroxyhexanoyl-CoA. (S)-Hydroxyhexanoyl-CoA <=> trans-Hex-2-enoyl-CoA + H2O (R04749, EC 4.2.1.17). Catalysed by enoyl-CoA hydratase: C2L65_13900.
23) (S)-Hydroxyhexanoyl-CoA <=> 3-Oxohexanoyl-CoA. (S)-Hydroxyhexanoyl-CoA + NAD+ <=> 3-Oxohexanoyl-CoA + NADH + H+ (R04748, EC 1.1.1.35). Catalysed by 3-hydroxyacyl-CoA dehydrogenase: C2L65_01935, C2L65_08165, C2L65_38980, C2L65_41590.
24) 3-Oxohexanoyl-CoA <=> Butanoyl-CoA + Acetyl-CoA. Acetyl-CoA + Butanoyl-CoA <=> CoA + 3-Oxohexanoyl-CoA (R01177, EC 2.3.1.16, 2.3.1.9). Catalysed by acetyl-CoA C-acetyltransferase: C2L65_00980, C2L65_08155, C2L65_08455, C2L65_08485, C2L65_09265, C2L65_17870, C2L65_35520, C2L65_35600, C2L65_38975; acetyl-CoA acyltransferase: C2L65_08155, C2L65_38975, C2L65_01940, C2L65_44750.
25) Butanoyl-CoA <=> Crotonoyl-CoA. Butanoyl-CoA + FAD <=> FADH2 + Crotonoyl-CoA (R01175, EC 1.3.8.1, 1.3.8.7, 1.3.99.-). Catalysed by butyryl-CoA dehydrogenase: C2L65_00970; acyl-CoA dehydrogenase: C2L65_10490, C2L65_16580, C2L65_20640, C2L65_34445, C2L65_42660, C2L65_44765; acyl-CoA dehydrogenase: C2L65_09245.
26) Crotonoyl-CoA <=> (S)-3-Hydroxybutanoyl-CoA. (S)-3-Hydroxybutanoyl-CoA <=> Crotonoyl-CoA + H2O (R03026, EC 4.2.1.17). Catalysed by enoyl-CoA hydratase: C2L65_13900.
27) (S)-3-Hydroxybutanoyl-CoA <=> Acetoacetyl-CoA. (S)-3-Hydroxybutanoyl-CoA + NAD+ <=> Acetoacetyl-CoA + NADH + H+ (R01975, EC 1.1.1.35). Catalysed by 3-hydroxyacyl-CoA dehydrogenase: C2L65_01935, C2L65_08165, C2L65_38980, C2L65_41590.
28) Acetoacetyl-CoA <=> Acetyl-CoA. 2 Acetyl-CoA <=> CoA + Acetoacetyl-CoA (R00238, EC 2.3.1.16, 2.3.1.9). Catalysed by acetyl-CoA C-acetyltransferase: C2L65_00980, C2L65_08155, C2L65_08455, C2L65_08485, C2L65_09265, C2L65_17870, C2L65_35520, C2L65_35600, C2L65_38975; acetyl-CoA acyltransferase: C2L65_08155, C2L65_38975, C2L65_01940, C2L65_44750.

Fatty acid biosynthesis, initiation (module M00082, complete in this genome):
1) Acetyl-CoA => Malonyl-CoA. ATP + Acetyl-CoA + HCO3- <=> ADP + Orthophosphate + Malonyl-CoA (R00742, EC 6.4.1.2). Catalysed by acetyl-CoA carboxylase, biotin carboxylase subunit: accC (C2L65_13575), accC (C2L65_32940); acetyl-CoA carboxylase carboxyl transferase subunit alpha: C2L65_06035; acetyl-CoA carboxylase carboxyl transferase subunit beta: C2L65_28595; acetyl-CoA carboxylase biotin carboxyl carrier protein: C2L65_13570, accB (C2L65_32935), C2L65_32955.
2) Malonyl-CoA => Malonyl-[acyl-carrier protein]. Malonyl-CoA + Acyl-carrier protein <=> CoA + Malonyl-[acyl-carrier protein] (R01626, EC 2.3.1.39). Catalysed by [acyl-carrier-protein] S-malonyltransferase: fabD (C2L65_04410).
3) From the substrate of step 1: Acetyl-CoA => Acetyl-[acyl-carrier protein]. Reaction R01624. No gene is listed for this step.
4) Acetyl-[acyl-carrier protein] + Malonyl-[acyl-carrier protein] => Acetoacetyl-[acp]. Reaction R04355 (C2L65_03720, C2L65_03740, C2L65_03735, fabF), as in step 1 of module M00083.
* Alternative to steps 3-4: Acetyl-CoA + Malonyl-[acyl-carrier protein] => Acetoacetyl-[acp]. Acetyl-CoA + Malonyl-[acyl-carrier protein] <=> Acetoacetyl-[acp] + CoA + CO2 (R10707, EC 2.3.1.180). Catalysed by 3-oxoacyl-[acyl-carrier-protein] synthase III: C2L65_04405.

Further reactions:
* Hexadecanoic acid => Palmitoyl-CoA. ATP + Hexadecanoic acid + CoA <=> AMP + Palmitoyl-CoA + Diphosphate (R01280, EC 6.2.1.3). Catalysed by long-chain-fatty-acid---CoA ligase: C2L65_02660, C2L65_09270, C2L65_13860, C2L65_37360, C2L65_39140, C2L65_44665.
* Hexadecanoyl-[acp] => 3-Oxostearoyl-[acp]. Hexadecanoyl-[acp] + Malonyl-[acyl-carrier protein] <=> 3-Oxostearoyl-[acp] + Acyl-carrier protein + CO2 (R07762, EC 2.3.1.179, 2.3.1.41). Catalysed by 3-oxoacyl-[acyl-carrier-protein] synthase I: C2L65_03720, C2L65_03740; 3-oxoacyl-[acyl-carrier-protein] synthase II: C2L65_03735, fabF.
* 3-Oxostearoyl-[acp] => (3R)-3-Hydroxyoctadecanoyl-[acyl-carrier protein]. 3-Oxostearoyl-[acp] + NADPH + H+ <=> (3R)-3-Hydroxyoctadecanoyl-[acyl-carrier protein] + NADP+ (R07763, EC 1.1.1.100). Catalysed by 3-oxoacyl-[acyl-carrier protein] reductase: C2L65_01700, C2L65_02760, C2L65_03730, fabG, C2L65_07045, C2L65_09255, C2L65_10810, C2L65_18375, C2L65_23050, C2L65_31775, C2L65_33135, C2L65_37280, C2L65_39730, C2L65_40015, C2L65_40190, C2L65_43380, C2L65_44620.
* (3R)-3-Hydroxyoctadecanoyl-[acyl-carrier protein] => (2E)-Octadecenoyl-[acp]. (3R)-3-Hydroxyoctadecanoyl-[acyl-carrier protein] <=> (2E)-Octadecenoyl-[acp] + H2O (R07764, EC 2.3.1.-, 4.2.1.-). Catalysed by 3-hydroxyacyl-[acyl-carrier-protein] dehydratase: fabZ.
* (2E)-Octadecenoyl-[acp] => Octadecanoyl-[acyl-carrier protein]. (2E)-Octadecenoyl-[acp] + NADH + H+ <=> Octadecanoyl-[acyl-carrier protein] + NAD+ (R07765, EC 1.3.1.9). Catalysed by enoyl-[acyl-carrier protein] reductase I: C2L65_06060, C2L65_19635; enoyl-[acyl-carrier protein] reductase II: C2L65_30020.
* Links Stearoyl-CoA and Oleoyl-CoA. Stearoyl-CoA + 2 Ferrocytochrome b5 + Oxygen + 2 H+ <=> Oleoyl-CoA + 2 Ferricytochrome b5 + 2 H2O (R02222, EC 1.14.19.1). Catalysed by stearoyl-CoA desaturase (Delta-9 desaturase): C2L65_03030, C2L65_39645.

Modules complete in this genome:
* beta-Oxidation, acyl-CoA synthesis (M00086)
* Fatty acid biosynthesis, initiation (M00082)
* Fatty acid biosynthesis, elongation (M00083)
* beta-Oxidation (M00087)
